unknown_taxon_SEED_model (freiburgermsu/CommScores): Exchange and demand reactions
Organism: an organism or community that the file does not name
169 reactions.

Boundary reactions, extracellular, both ways: H+; Adenosine; Fumarate; Nitrite; Ornithine; Galactose; Succinate; L-methionine R-oxide; Pb; Xylose; Glycine; PPi; Putrescine; Salicin; L-Threonine; NO; Nitrous oxide; L-Proline; Na+; Cd2+; Inosine; Cu2+; Pyruvate; GLUM; D-Fructose; Glycerol-3-phosphate; H2O; Urea; Cytidine; Ca2+; L-Leucine; Thymidine; L-Arabinose; D-Mannitol; Cys-Gly; GLCN; NH3; Xanthosine; Ni2+; hexanesulfonate; Maltose; K+; Glycerol; Phosphate; D-glucose-6-phosphate; L-Methionine; Deoxyadenosine; Zn2+; fe3; Uridine; Palmitate; L-Histidine; Deoxycytidine; Sucrose; ethanesulfonate; Dulcose; Taurine; 2-keto-3-deoxygluconate; D-Serine; Spermidine; L-Serine; Acetate; Ferrichrome; D-Methionine; L-Aspartate; N-Acetyl-D-glucosamine; L-Alanine; Gly-Cys; L-Lysine; Ursin; Glucuronate; XAN; L-Asparagine; Amylotriose; D-Galacturonate; D-Alanine; Molybdate; D-Mannose; L-Lactate; L-Glutamate; Isethionate; butanesulfonate; BET; L-Tryptophan; Formate; Sulfate; Co2+; Myristic acid; D-Glucarate; Phosphonate; Mn2+; Guanosine; L-Methionine S-oxide; D-Malate; D-Glucose; Nitrate; L-Arginine; TRHL; D-Ribose; HYXN; Sulfoacetate; Mg; H2S2O3; L-Tyrosine; L-Isoleucine; Vitamin B12; methanesulfonate; Uracil; L-Glutamine; L-Valine; ocdca; Thymine; L-Rhamnose; Thiamin; L-Phenylalanine; L-Malate; L-Fucose 1-phosphate; CELB; Adenine; L-Cystine; GSH; Calomide; Ala-Ala; Chitobiose; N-Acetylmuramate; 4-Hydroxybenzoate; Fe2+; Ubiquinone-8; Ubiquinol-8; Deoxyuridine; Cbl; Deoxyinosine; Deoxyguanosine; Maltohexaose; DMSO; Methyl sulfide; Shikimate; Cl-; Arsenite; Nicotinamide ribonucleotide; PAN; D-mannose-6-phosphate; LACT; D-Galactonate; Phenylpropanoate; Citrate; Hg2+; Enterobactin; Propionate; L-Homoserine.
Boundary reactions, extracellular, both ways: Tetrathionate; Methane; O2; BDOH; Methanol; CO2; Fe-enterochlin; Ethanol; Acetaldehyde; H2; D-Lactate; (R)-1,2-Propanediol; H2S; Sulfite; Glycolaldehyde.
Boundary reactions, cytosol, both ways: 4-5-dihydroxy-2-3-pentanedione; glycogen(n-1); S-Adenosyl-4-methylthio-2-oxobutanoate; Biomass.